Pathway: Folate biosynthesis - Shewanella sp. YLB-09
KEGG pathway shey00790
Organism: Shewanella sp. YLB-09 (Prokaryotes > Bacteria > other Gammaproteobacteria > Shewanella)
The steps and any description are KEGG's general ones. This genome's genes are matched to them by orthology.
Only part of this genome's gene assignments is listed here.
Class: Metabolism > Metabolism of cofactors and vitamins

[Molybdenum cofactor biosynthesis, GTP => molybdenum cofactor (module M00880, partly present)]
(1) GTP => (8S)-3',8-Cyclo-7,8-dihydroguanosine 5'-triphosphate. GTP + S-Adenosyl-L-methionine + Reduced acceptor <=> (8S)-3',8-Cyclo-7,8-dihydroguanosine 5'-triphosphate + 5'-Deoxyadenosine + L-Methionine + Acceptor (R09394, EC 4.1.99.22). Catalysed by GTP 3',8-cyclase: moaA (FS418_26150).
(2) (8S)-3',8-Cyclo-7,8-dihydroguanosine 5'-triphosphate => Precursor Z. (8S)-3',8-Cyclo-7,8-dihydroguanosine 5'-triphosphate + H2O <=> Precursor Z + Diphosphate (R11372, EC 4.6.1.17). Catalysed by cyclic pyranopterin monophosphate synthase: moaC (FS418_26140).
(3) Precursor Z => Molybdopterin. Precursor Z + 2 Thiocarboxy-[sulfur-carrier protein] <=> Molybdopterin + 2 Sulfur-carrier protein (R09395, EC 2.8.1.12). Catalysed by molybdopterin synthase catalytic subunit: moaE (FS418_26130).
(4) Molybdopterin => Adenylated molybdopterin. Reaction R09726.
(5) Adenylated molybdopterin => Molybdoenzyme molybdenum cofactor. Reaction R09735.

[Further reactions]
  7,8-Dihydroneopterin => 6-(Hydroxymethyl)-7,8-dihydropterin. 7,8-Dihydroneopterin <=> Glycolaldehyde + 6-(Hydroxymethyl)-7,8-dihydropterin (R03504, EC 4.1.2.25). Catalysed by 7,8-dihydroneopterin aldolase/epimerase/oxygenase: folB (FS418_06990).
  GTP => 2,5-Diamino-6-(5-phospho-D-ribosylamino)pyrimidin-4(3H)-one. GTP + 4 H2O <=> Formate + 2,5-Diamino-6-(5-phospho-D-ribosylamino)pyrimidin-4(3H)-one + 2 Orthophosphate (R00425, EC 3.5.4.25). Catalysed by GTP cyclohydrolase II: ribA (FS418_09715); 3,4-dihydroxy 2-butanone 4-phosphate synthase / GTP cyclohydrolase II: ribB (FS418_19745).
  7-Carboxy-7-carbaguanine => 7-Cyano-7-carbaguanine. 2 ATP + Ammonia + 7-Carboxy-7-carbaguanine <=> 2 AMP + 2 Diphosphate + 7-Cyano-7-carbaguanine (R09978, EC 6.3.4.20). Catalysed by 7-cyano-7-deazaguanine synthase: queC (FS418_12750).
  7-Cyano-7-carbaguanine => 7-Aminomethyl-7-carbaguanine. 7-Aminomethyl-7-carbaguanine + 2 NADP+ <=> 7-Cyano-7-carbaguanine + 2 NADPH + 2 H+ (R07605, EC 1.7.1.13). Catalysed by 7-cyano-7-deazaguanine reductase: queF (FS418_18775).
  7,8-Dihydroneopterin 3'-triphosphate <=> 7,8-Dihydromonapterin 3'-triphosphate (R11082, EC 5.1.99.7). Catalysed by D-erythro-7,8-dihydroneopterin triphosphate epimerase: folX (FS418_16665).
  7,8-Dihydroneopterin => 7,8-Dihydroxanthopterin. 7,8-Dihydroneopterin + Oxygen <=> 7,8-Dihydroxanthopterin + Formate + Glycolaldehyde (R11037, EC 1.13.11.81). Catalysed by 7,8-dihydroneopterin aldolase/epimerase/oxygenase: folB.
  7,8-Dihydroneopterin <=> 7,8-Dihydromonapterin (R11073, EC 5.1.99.8). Catalysed by 7,8-dihydroneopterin aldolase/epimerase/oxygenase: folB.
  Chorismate => 4-Amino-4-deoxychorismate. Chorismate + L-Glutamine <=> 4-Amino-4-deoxychorismate + L-Glutamate (R01716, EC 2.6.1.85). Catalysed by para-aminobenzoate synthetase component I: pabB (FS418_14410).
